Path2Models BMID000000140295: Peptidoglycan biosynthesis
Organism: Eubacterium rectale (strain ATCC 33656 / VPI 0990)
15 reactions and 12 genes.
The model assigns no subsystems; reactions are grouped by the KEGG pathway of their KEGG reaction, so a group may be only a fragment of its pathway. Arrows are two-way because the pipeline did not curate directions.

reaction | equation | compartment | EC | gene rule | PMID
UDP-N-acetylmuramoyl-L-alanyl-D-glutamyl-meso-2,6-diaminoheptanedioate:D-alanyl-D-alanine ligase(ADP-forming) | H(+) + UDP-N-acetylmuramoyl-L-alanyl-D-glutamyl-6-carboxy-L-lysyl-D-alanyl-D-alanine + ADP + phosphate <=> UDP-N-acetylmuramoyl-L-alanyl-D-gamma-glutamyl-meso-2,6-diaminoheptanedioate(4-) + ATP + D-alanyl-D-alanine | intracellular | 6.3.2.10, 6.3.2.15 | EUBREC_2936 | -
D-alanine:D-alanine ligase (ADP-forming) | H(+) + D-alanyl-D-alanine + ADP + phosphate <=> 2 D-alanine zwitterion + ATP | intracellular | 6.3.2.4 | EUBREC_2678 or EUBREC_2937 | -
UDP-N-acetylmuramoyl-L-alanyl-D-glutamyl-L-lysine:alanyl-D-alanine ligase (ADP-forming) | H(+) + ADP + UDP-N-acetyl-alpha-D-muramoyl-L-alanyl-gamma-D-glutamyl-L-lysyl-D-alanyl-D-alanine + phosphate <=> ATP + D-alanyl-D-alanine + UDP-N-acetylmuramoyl-L-alanyl-D-gamma-glutamyl-L-lysine(3-) | intracellular | 6.3.2.10 | EUBREC_2936 | -
UDP-N-acetylmuramoyl-L-alanyl-D-glutamate:(L)-meso-2,6-diaminoheptanedioate gamma-ligase (ADP-forming) | H(+) + UDP-N-acetylmuramoyl-L-alanyl-D-gamma-glutamyl-meso-2,6-diaminoheptanedioate(4-) + ADP + phosphate <=> ATP + meso-2,6-diaminopimelic acid dizwitterion + UDP-N-acetylmuramoyl-L-alanyl-D-glutamate(4-) | intracellular | 6.3.2.13 | EUBREC_1478 | -
UDP-N-acetylmuramoyl-L-alanine:D-glutamate ligase(ADP-forming) | H(+) + ADP + phosphate + UDP-N-acetylmuramoyl-L-alanyl-D-glutamate(4-) <=> UDP-N-acetylmuramoyl-L-alaninate(3-) + ATP + D-glutamate | intracellular | 6.3.2.9 | EUBREC_2250 | -
UDP-N-acetylmuramate:L-alanine ligase (ADP-forming) | H(+) + UDP-N-acetylmuramoyl-L-alaninate(3-) + ADP + phosphate <=> ATP + L-alanine zwitterion + UDP-N-acetyl-alpha-D-muramate | intracellular | 6.3.2.8 | EUBREC_0450 | -
UDP-N-acetylmuramate:NADP+ oxidoreductase | H(+) + NADH(2-) + UDP-N-acetyl-3-O-(1-carboxylatovinyl)-alpha-D-glucosamine <=> UDP-N-acetyl-alpha-D-muramate + NAD(+) | intracellular | 1.1.1.158 | EUBREC_0696 | -
UDP-N-acetylmuramate:NADP+ oxidoreductase | H(+) + UDP-N-acetyl-3-O-(1-carboxylatovinyl)-alpha-D-glucosamine + NADPH <=> NADP(+) + UDP-N-acetyl-alpha-D-muramate | intracellular | 1.1.1.158 | EUBREC_0696 | -
undecaprenyl-diphosphate phosphohydrolase | H2O + Undecaprenyl diphosphate <=> H(+) + ditrans,octacis-undecaprenyl phosphate + phosphate | intracellular | 3.6.1.27 | EUBREC_1850 | -
UDPMurAc(oyl-L-Ala-D-gamma-Glu-L-Lys-D-Ala-D-Ala):undecaprenyl-phosphate phospho-N-acetylmuramoyl-pentapeptide-transferase | undecaprenyldiphosphonato-N-acetylmuramoyl-L-alanyl-D-gamma-glutamyl-L-lysyl-D-alanyl-D-alanine + UMP(2-) <=> UDP-N-acetyl-alpha-D-muramoyl-L-alanyl-gamma-D-glutamyl-L-lysyl-D-alanyl-D-alanine + ditrans,octacis-undecaprenyl phosphate | intracellular | 2.7.8.13 | EUBREC_1319 | -
UDP-N-acetylmuramoyl-L-alanyl-gamma-D-glutamyl-meso-2,6-diaminopimeloyl-D-alanyl-D-alanine:undecaprenyl-phosphate phospho-N-acetylmuramoyl-pentapeptide-transferase | UDP-N-acetylmuramoyl-L-alanyl-D-glutamyl-6-carboxy-L-lysyl-D-alanyl-D-alanine + ditrans,octacis-undecaprenyl phosphate <=> N-acetylmuramoyl-L-alanyl-D-glutamyl-meso-2,6-diaminopimelyl-D-alanyl-D-alanine-diphosphoundecaprenol + UMP(2-) | intracellular | 2.7.8.13 | EUBREC_1319 | -
UDP-N-acetyl-D-glucosamine:undecaprenyl-diphospho-N-acetylmuramoyl-L-alanyl-gamma-D-glutamyl-meso-2,6-diaminopimeloyl-D-alanyl-D-alanine 4-beta-N-acetylglucosaminlytransferase | H(+) + N-acetylmuramoyl-L-alanyl-D-glutamyl-meso-2,6-diaminopimelyl-D-alanyl-D-alanine-diphosphoundecaprenyl-N-acetylglucosamine + UDP <=> N-acetylmuramoyl-L-alanyl-D-glutamyl-meso-2,6-diaminopimelyl-D-alanyl-D-alanine-diphosphoundecaprenol + UDP-N-acetyl-alpha-D-glucosamine(2-) | intracellular | 2.4.1.227 | EUBREC_0054 | -
Phosphoenolpyruvate:UDP-N-acetyl-D-glucosamine 1-carboxyvinyl-transferase | UDP-N-acetyl-alpha-D-glucosamine(2-) + phosphoenolpyruvate <=> UDP-N-acetyl-3-O-(1-carboxylatovinyl)-alpha-D-glucosamine + phosphate | intracellular | 2.5.1.7 | EUBREC_0461 | -
UDP-N-acetyl-D-glucosamine:N-acetyl-alpha-D-muramyl(oyl-L-Ala-gamma-D-Glu-L-Lys-D-Ala-D-Ala)-diphosphoundecaprenol 4-beta-N-acetylglucosaminlytransferase | H(+) + undecaprenyldiphosphonato-N-acetyl-(N-acetylglucosaminyl)muramoyl-L-alanyl-gamma-D-glutamyl-L-lysyl-D-alanyl-D-alanine + UDP <=> undecaprenyldiphosphonato-N-acetylmuramoyl-L-alanyl-D-gamma-glutamyl-L-lysyl-D-alanyl-D-alanine + UDP-N-acetyl-alpha-D-glucosamine(2-) | intracellular | 2.4.1.227 | EUBREC_0054 | -
[poly-N-acetyl-D-glucosaminyl-(1->4)-(N-acetyl-D-muramoylpentapeptide)]-diphosphoundecaprenol:[N-acetyl-D-glucosaminyl-(1->4)-N-acetyl-D-muramoylpentapeptide]-diphosphoundecaprenol polysaccharidetransferase | [GlcNAc-(1->4)-Mur2Ac(oyl-L-Ala-g-D-Glu-A2pm-D-Ala-D-Ala)]n-diphosphoundecaprenol + Undecaprenyl diphosphate <=> [GlcNAc-(1->4)-Mur2Ac(oyl-L-Ala-g-D-Glu-A2pm-D-Ala-D-Ala)]n-diphosphoundecaprenol + N-acetylmuramoyl-L-alanyl-D-glutamyl-meso-2,6-diaminopimelyl-D-alanyl-D-alanine-diphosphoundecaprenyl-N-acetylglucosamine | intracellular | 2.4.1.129 | EUBREC_1661 | -

Genes: EUBREC_2936, EUBREC_1478, EUBREC_0450, EUBREC_2250, EUBREC_2678, EUBREC_2937, EUBREC_0461, EUBREC_0696, EUBREC_1850, EUBREC_0054, EUBREC_1319, EUBREC_1661